glycolysis II (from fructose 6-phosphate) in an organism or community that the file does not name
Subsystem of 2775506928_genes (wtscott31/megasphaera-mjr8396c-gem), a genome-scale metabolic model of an organism or community that the file does not name. It holds 40 reactions and 12 genes.

1. 2-phospho-D-glycerate hydro-lyase (phosphoenolpyruvate-forming) (rxn00459_c0), EC 4.2.1.11
   2-Phospho-D-glycerate <=> H2O + Phosphoenolpyruvate  (cytosol)
   Genes: 2776381439

2. ATP:pyruvate 2-O-phosphotransferase (rxn00148_c0), EC 2.7.1.40
   H+ + ADP + Phosphoenolpyruvate => Pyruvate + ATP  (cytosol)
   Genes: 2776382082

3. ATP:pyruvate,water phosphotransferase (rxn00147_c0), EC 2.7.9.2
   H2O + Pyruvate + ATP => Phosphate + 3 H+ + AMP + Phosphoenolpyruvate  (cytosol)
   Genes: 2776382323

4. GTP:pyruvate 2-O-phosphotransferase (rxn00304_c0), EC 2.7.1.40
   H+ + Phosphoenolpyruvate + GDP => Pyruvate + GTP  (cytosol)
   Genes: 2776382082

5. CTP:pyruvate 2-O-phosphotransferase (rxn00411_c0), EC 2.7.1.40
   H+ + Phosphoenolpyruvate + CDP => Pyruvate + CTP  (cytosol)
   Genes: 2776382082

6. CTP:D-fructose-6-phosphate 1-phosphotransferase (rxn00554_c0), EC 2.7.1.11
   CTP + D-fructose-6-phosphate => H+ + CDP + D-fructose-1,6-bisphosphate  (cytosol)
   Genes: 2776382220

7. D-Fructose-1,6-bisphosphate 1-phosphohydrolase (rxn00549_c0), EC 3.1.3.11
   H2O + D-fructose-1,6-bisphosphate => Phosphate + D-fructose-6-phosphate  (cytosol)
   Genes: 2776382000 or 2776383331

8. ATP:D-fructose-6-phosphate 1-phosphotransferase (rxn00545_c0), EC 2.7.1.11
   ATP + D-fructose-6-phosphate => H+ + ADP + D-fructose-1,6-bisphosphate  (cytosol)
   Genes: 2776382220

9. D-fructose-1,6-bisphosphate D-glyceraldehyde-3-phosphate-lyase (glycerone-phosphate-forming) (rxn00786_c0), EC 4.1.2.13
   D-fructose-1,6-bisphosphate <=> Glyceraldehyde3-phosphate + Glycerone-phosphate  (cytosol)
   Genes: 2776382241 or 2776382629

10. D-glyceraldehyde-3-phosphate aldose-ketose-isomerase (rxn00747_c0), EC 5.3.1.1
   Glyceraldehyde3-phosphate <=> Glycerone-phosphate  (cytosol)
   Genes: 2776381350

11. Sedoheptulose 1,7-bisphosphate D-glyceraldehyde-3-phosphate-lyase (rxn01334_c0), EC 4.1.2.13
   Sedoheptulose 1,7-bisphosphate <=> Glycerone-phosphate + D-Erythrose4-phosphate  (cytosol)
   Genes: 2776382241 or 2776382629

12. D-Fructose 1-phosphate D-glyceraldehyde-3-phosphate-lyase (rxn01870_c0), EC 4.1.2.13
   D-fructose-1-phosphate <=> Glycerone-phosphate + D-Glyceraldehyde  (cytosol)
   Genes: 2776382241 or 2776382629

13. beta-D-fructose-1,6-bisphosphate D-glyceraldehyde-3-phosphate-lyase (glycerone-phosphate-forming) (rxn15116_c0), EC 4.1.2.13
   1,6-di-O-phosphonato-beta-D-fructofuranose <=> Glyceraldehyde3-phosphate + Glycerone-phosphate  (cytosol)
   Genes: 2776382241 or 2776382629

14. D-Glyceraldehyde-3-phosphate:NAD+ oxidoreductase(phosphorylating) (rxn00781_c0), EC 1.2.1.12
   Phosphate + NAD + Glyceraldehyde3-phosphate <=> H+ + NADH + 1,3-Bisphospho-D-glycerate  (cytosol)
   Genes: 2776381346

15. ATP:3-phospho-D-glycerate 1-phosphotransferase (rxn01100_c0), EC 2.7.2.3
   ATP + 3-Phosphoglycerate <=> ADP + 1,3-Bisphospho-D-glycerate  (cytosol)
   Genes: 2776381349

16. 3-phospho-D-glycerate 1,2-phosphomutase (rxn01216_c0), EC 5.4.2.11
   H+ + 1,3-Bisphospho-D-glycerate => DPG  (cytosol)

17. 2,3-bisphospho-D-glycerate 2-phosphohydrolase (rxn01104_c0), EC 5.4.2.11
   H2O + DPG => Phosphate + 2 H+ + 3-Phosphoglycerate  (cytosol)

18. 2-Phospho-D-glycerate 2,3-phosphomutase (rxn01106_c0), EC 5.4.2.12
   2-Phospho-D-glycerate <=> 3-Phosphoglycerate  (cytosol)
   Genes: 2776381347

19. UTP:D-fructose-6-phosphate 1-phosphotransferase (rxn00556_c0), EC 2.7.1.11
   UTP + D-fructose-6-phosphate => H+ + UDP + D-fructose-1,6-bisphosphate  (cytosol)
   Genes: 2776382220

20. ITP:D-fructose-6-phosphate 1-phosphotransferase (rxn00557_c0), EC 2.7.1.11
   ITP + D-fructose-6-phosphate => H+ + IDP + D-fructose-1,6-bisphosphate  (cytosol)
   Genes: 2776382220

21. ITP:pyruvate 2-O-phosphotransferase (rxn00517_c0), EC 2.7.1.40
   H+ + Phosphoenolpyruvate + IDP => Pyruvate + ITP  (cytosol)
   Genes: 2776382082

22. ITP:Sedoheptulose 7-phosphate 1-phosphotransferase (rxn01348_c0), EC 2.7.1.11
   ITP + Sedoheptulose7-phosphate => H+ + IDP + Sedoheptulose 1,7-bisphosphate  (cytosol)
   Genes: 2776382220

23. ITP:D-Tagatose 6-phosphate 1-phosphotransferase (rxn02317_c0), EC 2.7.1.11
   ITP + D-Tagatose 6-phosphate => H+ + IDP + D-Tagatose 1,6-biphosphate  (cytosol)
   Genes: 2776382220

24. ITP:D-fructose-6-phosphate 1-phosphotransferase (rxn15066_c0), EC 2.7.1.11
   ITP + 6-O-phosphonato-beta-D-fructofuranose => H+ + IDP + 1,6-di-O-phosphonato-beta-D-fructofuranose  (cytosol)
   Genes: 2776382220

25. beta-D-Fructose 1,6-bisphosphate 1-phosphohydrolase (rxn15494_c0), EC 3.1.3.11
   H2O + 1,6-di-O-phosphonato-beta-D-fructofuranose => Phosphate + 6-O-phosphonato-beta-D-fructofuranose  (cytosol)
   Genes: 2776382000 or 2776383331

26. CTP:D-fructose-6-phosphate 1-phosphotransferase (rxn15063_c0), EC 2.7.1.11
   CTP + 6-O-phosphonato-beta-D-fructofuranose => H+ + CDP + 1,6-di-O-phosphonato-beta-D-fructofuranose  (cytosol)
   Genes: 2776382220

27. Fructose-bisphosphatase (rxn33589_c0), EC 3.1.3.11
   H2O + 1,6-di-O-phosphonato-beta-D-fructofuranose => Phosphate + D-fructose-6-phosphate  (cytosol)
   Genes: 2776382000 or 2776383331

28. UTP:D-fructose-6-phosphate 1-phosphotransferase (rxn15065_c0), EC 2.7.1.11
   UTP + 6-O-phosphonato-beta-D-fructofuranose => H+ + UDP + 1,6-di-O-phosphonato-beta-D-fructofuranose  (cytosol)
   Genes: 2776382220

29. ATP:D-fructose-6-phosphate 1-phosphotransferase (rxn15493_c0), EC 2.7.1.11
   ATP + 6-O-phosphonato-beta-D-fructofuranose => H+ + ADP + 1,6-di-O-phosphonato-beta-D-fructofuranose  (cytosol)
   Genes: 2776382220

30. CTP:Sedoheptulose 7-phosphate 1-phosphotransferase (rxn01346_c0), EC 2.7.1.11
   CTP + Sedoheptulose7-phosphate => H+ + CDP + Sedoheptulose 1,7-bisphosphate  (cytosol)
   Genes: 2776382220

31. CTP:D-Tagatose 6-phosphate 1-phosphotransferase (rxn02315_c0), EC 2.7.1.11
   CTP + D-Tagatose 6-phosphate => H+ + CDP + D-Tagatose 1,6-biphosphate  (cytosol)
   Genes: 2776382220

32. UTP:pyruvate 2-O-phosphotransferase (rxn00460_c0), EC 2.7.1.40
   H+ + UDP + Phosphoenolpyruvate => Pyruvate + UTP  (cytosol)
   Genes: 2776382082

33. UTP:Sedoheptulose 7-phosphate 1-phosphotransferase (rxn01347_c0), EC 2.7.1.11
   UTP + Sedoheptulose7-phosphate => H+ + UDP + Sedoheptulose 1,7-bisphosphate  (cytosol)
   Genes: 2776382220

34. UTP:D-Tagatose 6-phosphate 1-phosphotransferase (rxn02316_c0), EC 2.7.1.11
   UTP + D-Tagatose 6-phosphate => H+ + UDP + D-Tagatose 1,6-biphosphate  (cytosol)
   Genes: 2776382220

35. dATP:pyruvate 2-O-phosphotransferase (rxn00840_c0), EC 2.7.1.40
   H+ + Phosphoenolpyruvate + dADP => Pyruvate + dATP  (cytosol)
   Genes: 2776382082

36. dGTP:pyruvate 2-O-phosphotransferase (rxn01354_c0), EC 2.7.1.40
   H+ + Phosphoenolpyruvate + dGDP => Pyruvate + dGTP  (cytosol)
   Genes: 2776382082

37. NTP:pyruvate O2-phosphotransferase (rxn01667_c0), EC 2.7.1.40
   H+ + Phosphoenolpyruvate + NDP => Pyruvate + NTP  (cytosol)
   Genes: 2776382082

38. ATP:Sedoheptulose 7-phosphate 1-phosphotransferase (rxn01343_c0), EC 2.7.1.11
   ATP + Sedoheptulose7-phosphate => H+ + ADP + Sedoheptulose 1,7-bisphosphate  (cytosol)
   Genes: 2776382220

39. ATP:D-tagatose-6-phosphate 1-phosphotransferase (rxn02314_c0), EC 2.7.1.11
   ATP + D-Tagatose 6-phosphate => H+ + ADP + D-Tagatose 1,6-biphosphate  (cytosol)
   Genes: 2776382220

40. 3-Phospho-D-erythronate hydro-lyase (rxn02936_c0), EC 4.2.1.11
   3-Phospho-D-erythronate <=> H2O + Phosphoenol-4-deoxy-3-tetrulosonate  (cytosol)
   Genes: 2776381439